Pathway: Fatty acid metabolism - Chromobacterium vaccinii
KEGG pathway cvc01212
Organism: Chromobacterium vaccinii (Prokaryotes > Bacteria > Betaproteobacteria > Chromobacterium)
Genes are placed on KEGG's reference pathway by orthology. The organism may not use every step.
Only part of this genome's gene assignments is listed here.
Class: Pathway map

Fatty acid biosynthesis, elongation (module M00083, complete in this genome)
(1) Acetyl-[acyl-carrier protein] + Malonyl-[acyl-carrier protein] => Acetoacetyl-[acp]. Acetyl-[acyl-carrier protein] + Malonyl-[acyl-carrier protein] <=> Acetoacetyl-[acp] + CO2 + Acyl-carrier protein (R04355, EC 2.3.1.179). Catalysed by 3-oxoacyl-[acyl-carrier-protein] synthase II: BKX93_07800, BKX93_17575, BKX93_17580.
(2) Acetoacetyl-[acp] => (3R)-3-Hydroxybutanoyl-[acyl-carrier protein]. (3R)-3-Hydroxybutanoyl-[acyl-carrier protein] + NADP+ <=> Acetoacetyl-[acp] + NADPH + H+ (R04533, EC 1.1.1.100). Catalysed by 3-oxoacyl-[acyl-carrier protein] reductase: BKX93_03005, fabG (BKX93_07810), BKX93_08755, BKX93_14925, BKX93_17585.
(3) (3R)-3-Hydroxybutanoyl-[acyl-carrier protein] => But-2-enoyl-[acyl-carrier protein]. (3R)-3-Hydroxybutanoyl-[acyl-carrier protein] <=> But-2-enoyl-[acyl-carrier protein] + H2O (R04428, EC 4.2.1.59). Catalysed by 3-hydroxyacyl-[acyl-carrier-protein] dehydratase: BKX93_01000, BKX93_17570.
(4) But-2-enoyl-[acyl-carrier protein] => Butyryl-[acp]. Butyryl-[acp] + NAD+ <=> But-2-enoyl-[acyl-carrier protein] + NADH + H+ (R04429, EC 1.3.1.9). Catalysed by enoyl-[acyl-carrier protein] reductase I: BKX93_09545, BKX93_21090. Alternatively: Butyryl-[acp] + NADP+ <=> But-2-enoyl-[acyl-carrier protein] + NADPH + H+ (R04430, EC 1.3.1.10). Catalysed by enoyl-[acyl-carrier protein] reductase I: BKX93_09545, BKX93_21090.
(5) Butyryl-[acp] + Malonyl-[acyl-carrier protein] => 3-Oxohexanoyl-[acp]. Butyryl-[acp] + Malonyl-[acyl-carrier protein] <=> 3-Oxohexanoyl-[acp] + CO2 + Acyl-carrier protein (R04952, EC 2.3.1.179). Catalysed by 3-oxoacyl-[acyl-carrier-protein] synthase II: BKX93_07800, BKX93_17575, BKX93_17580.
(6) 3-Oxohexanoyl-[acp] => (3R)-3-Hydroxyhexanoyl-[acyl-carrier protein]. (3R)-3-Hydroxyhexanoyl-[acyl-carrier protein] + NADP+ <=> 3-Oxohexanoyl-[acp] + NADPH + H+ (R04953, EC 1.1.1.100). Catalysed by 3-oxoacyl-[acyl-carrier protein] reductase: BKX93_03005, fabG, BKX93_08755, BKX93_14925, BKX93_17585.
(7) (3R)-3-Hydroxyhexanoyl-[acyl-carrier protein] => trans-Hex-2-enoyl-[acp]. (3R)-3-Hydroxyhexanoyl-[acyl-carrier protein] <=> trans-Hex-2-enoyl-[acp] + H2O (R04954, EC 4.2.1.59). Catalysed by 3-hydroxyacyl-[acyl-carrier-protein] dehydratase: BKX93_01000, BKX93_17570.
(8) trans-Hex-2-enoyl-[acp] => Hexanoyl-[acp]. Hexanoyl-[acp] + NAD+ <=> trans-Hex-2-enoyl-[acp] + NADH + H+ (R04955, EC 1.3.1.9). Catalysed by enoyl-[acyl-carrier protein] reductase I: BKX93_09545, BKX93_21090. Alternatively: Hexanoyl-[acp] + NADP+ <=> trans-Hex-2-enoyl-[acp] + NADPH + H+ (R04956, EC 1.3.1.10). Catalysed by enoyl-[acyl-carrier protein] reductase I: BKX93_09545, BKX93_21090.
(9) Hexanoyl-[acp] + Malonyl-[acyl-carrier protein] => 3-Oxooctanoyl-[acp]. Hexanoyl-[acp] + Malonyl-[acyl-carrier protein] <=> 3-Oxooctanoyl-[acp] + CO2 + Acyl-carrier protein (R04957, EC 2.3.1.179). Catalysed by 3-oxoacyl-[acyl-carrier-protein] synthase II: BKX93_07800, BKX93_17575, BKX93_17580.
(10) 3-Oxooctanoyl-[acp] => (3R)-3-Hydroxyoctanoyl-[acyl-carrier protein]. (3R)-3-Hydroxyoctanoyl-[acyl-carrier protein] + NADP+ <=> 3-Oxooctanoyl-[acp] + NADPH + H+ (R04536, EC 1.1.1.100). Catalysed by 3-oxoacyl-[acyl-carrier protein] reductase: BKX93_03005, fabG, BKX93_08755, BKX93_14925, BKX93_17585.
(11) (3R)-3-Hydroxyoctanoyl-[acyl-carrier protein] => trans-Oct-2-enoyl-[acp]. (3R)-3-Hydroxyoctanoyl-[acyl-carrier protein] <=> trans-Oct-2-enoyl-[acp] + H2O (R04537, EC 4.2.1.59). Catalysed by 3-hydroxyacyl-[acyl-carrier-protein] dehydratase: BKX93_01000, BKX93_17570.
(12) trans-Oct-2-enoyl-[acp] => Octanoyl-[acp]. Octanoyl-[acp] + NAD+ <=> trans-Oct-2-enoyl-[acp] + NADH + H+ (R04958, EC 1.3.1.9). Catalysed by enoyl-[acyl-carrier protein] reductase I: BKX93_09545, BKX93_21090. Alternatively: Octanoyl-[acp] + NADP+ <=> trans-Oct-2-enoyl-[acp] + NADPH + H+ (R04959, EC 1.3.1.10). Catalysed by enoyl-[acyl-carrier protein] reductase I: BKX93_09545, BKX93_21090.
(13) Octanoyl-[acp] + Malonyl-[acyl-carrier protein] => 3-Oxodecanoyl-[acp]. Octanoyl-[acp] + Malonyl-[acyl-carrier protein] <=> 3-Oxodecanoyl-[acp] + CO2 + Acyl-carrier protein (R04960, EC 2.3.1.179). Catalysed by 3-oxoacyl-[acyl-carrier-protein] synthase II: BKX93_07800, BKX93_17575, BKX93_17580.
(14) 3-Oxodecanoyl-[acp] => (3R)-3-Hydroxydecanoyl-[acyl-carrier protein]. (3R)-3-Hydroxydecanoyl-[acyl-carrier protein] + NADP+ <=> 3-Oxodecanoyl-[acp] + NADPH (R04534, EC 1.1.1.100). Catalysed by 3-oxoacyl-[acyl-carrier protein] reductase: BKX93_03005, fabG, BKX93_08755, BKX93_14925, BKX93_17585.
(15) (3R)-3-Hydroxydecanoyl-[acyl-carrier protein] => trans-Dec-2-enoyl-[acp]. (3R)-3-Hydroxydecanoyl-[acyl-carrier protein] <=> trans-Dec-2-enoyl-[acp] + H2O (R04535, EC 4.2.1.59). Catalysed by 3-hydroxyacyl-[acyl-carrier-protein] dehydratase: BKX93_01000, BKX93_17570.
(16) trans-Dec-2-enoyl-[acp] => Decanoyl-[acp]. Decanoyl-[acp] + NAD+ <=> trans-Dec-2-enoyl-[acp] + NADH + H+ (R04961, EC 1.3.1.9). Catalysed by enoyl-[acyl-carrier protein] reductase I: BKX93_09545, BKX93_21090. Alternatively: Decanoyl-[acp] + NADP+ <=> trans-Dec-2-enoyl-[acp] + NADPH + H+ (R04962, EC 1.3.1.10). Catalysed by enoyl-[acyl-carrier protein] reductase I: BKX93_09545, BKX93_21090.
(17) Decanoyl-[acp] + Malonyl-[acyl-carrier protein] => 3-Oxododecanoyl-[acp]. Decanoyl-[acp] + Malonyl-[acyl-carrier protein] <=> 3-Oxododecanoyl-[acp] + CO2 + Acyl-carrier protein (R04963, EC 2.3.1.179). Catalysed by 3-oxoacyl-[acyl-carrier-protein] synthase II: BKX93_07800, BKX93_17575, BKX93_17580.
(18) 3-Oxododecanoyl-[acp] => (3R)-3-Hydroxydodecanoyl-[acyl-carrier protein]. (3R)-3-Hydroxydodecanoyl-[acyl-carrier protein] + NADP+ <=> 3-Oxododecanoyl-[acp] + NADPH + H+ (R04964, EC 1.1.1.100). Catalysed by 3-oxoacyl-[acyl-carrier protein] reductase: BKX93_03005, fabG, BKX93_08755, BKX93_14925, BKX93_17585.
(19) (3R)-3-Hydroxydodecanoyl-[acyl-carrier protein] => trans-Dodec-2-enoyl-[acp]. (3R)-3-Hydroxydodecanoyl-[acyl-carrier protein] <=> trans-Dodec-2-enoyl-[acp] + H2O (R04965, EC 4.2.1.59). Catalysed by 3-hydroxyacyl-[acyl-carrier-protein] dehydratase: BKX93_01000, BKX93_17570.
(20) trans-Dodec-2-enoyl-[acp] => Dodecanoyl-[acyl-carrier protein]. Dodecanoyl-[acyl-carrier protein] + NAD+ <=> trans-Dodec-2-enoyl-[acp] + NADH + H+ (R04724, EC 1.3.1.9). Catalysed by enoyl-[acyl-carrier protein] reductase I: BKX93_09545, BKX93_21090. Alternatively: Dodecanoyl-[acyl-carrier protein] + NADP+ <=> trans-Dodec-2-enoyl-[acp] + NADPH + H+ (R04725, EC 1.3.1.10). Catalysed by enoyl-[acyl-carrier protein] reductase I: BKX93_09545, BKX93_21090.
(21) Dodecanoyl-[acyl-carrier protein] + Malonyl-[acyl-carrier protein] => 3-Oxotetradecanoyl-[acp]. Dodecanoyl-[acyl-carrier protein] + Malonyl-[acyl-carrier protein] <=> 3-Oxotetradecanoyl-[acp] + CO2 + Acyl-carrier protein (R04726, EC 2.3.1.179). Catalysed by 3-oxoacyl-[acyl-carrier-protein] synthase II: BKX93_07800, BKX93_17575, BKX93_17580.
(22) 3-Oxotetradecanoyl-[acp] => (3R)-3-Hydroxytetradecanoyl-[acyl-carrier protein]. (3R)-3-Hydroxytetradecanoyl-[acyl-carrier protein] + NADP+ <=> 3-Oxotetradecanoyl-[acp] + NADPH + H+ (R04566, EC 1.1.1.100). Catalysed by 3-oxoacyl-[acyl-carrier protein] reductase: BKX93_03005, fabG, BKX93_08755, BKX93_14925, BKX93_17585.
(23) (3R)-3-Hydroxytetradecanoyl-[acyl-carrier protein] => trans-Tetradec-2-enoyl-[acp]. (3R)-3-Hydroxytetradecanoyl-[acyl-carrier protein] <=> trans-Tetradec-2-enoyl-[acp] + H2O (R04568, EC 4.2.1.59). Catalysed by 3-hydroxyacyl-[acyl-carrier-protein] dehydratase: BKX93_01000, BKX93_17570.
(24) trans-Tetradec-2-enoyl-[acp] => Tetradecanoyl-[acp]. Tetradecanoyl-[acp] + NAD+ <=> trans-Tetradec-2-enoyl-[acp] + NADH + H+ (R04966, EC 1.3.1.9). Catalysed by enoyl-[acyl-carrier protein] reductase I: BKX93_09545, BKX93_21090. Alternatively: Tetradecanoyl-[acp] + NADP+ <=> trans-Tetradec-2-enoyl-[acp] + NADPH + H+ (R04967, EC 1.3.1.10). Catalysed by enoyl-[acyl-carrier protein] reductase I: BKX93_09545, BKX93_21090.
(25) Tetradecanoyl-[acp] + Malonyl-[acyl-carrier protein] => 3-Oxohexadecanoyl-[acp]. Tetradecanoyl-[acp] + Malonyl-[acyl-carrier protein] <=> 3-Oxohexadecanoyl-[acp] + CO2 + Acyl-carrier protein (R04968, EC 2.3.1.179). Catalysed by 3-oxoacyl-[acyl-carrier-protein] synthase II: BKX93_07800, BKX93_17575, BKX93_17580.
(26) 3-Oxohexadecanoyl-[acp] => (3R)-3-Hydroxypalmitoyl-[acyl-carrier protein]. (3R)-3-Hydroxypalmitoyl-[acyl-carrier protein] + NADP+ <=> 3-Oxohexadecanoyl-[acp] + NADPH + H+ (R04543, EC 1.1.1.100). Catalysed by 3-oxoacyl-[acyl-carrier protein] reductase: BKX93_03005, fabG, BKX93_08755, BKX93_14925, BKX93_17585.
(27) (3R)-3-Hydroxypalmitoyl-[acyl-carrier protein] => trans-Hexadec-2-enoyl-[acp]. (3R)-3-Hydroxypalmitoyl-[acyl-carrier protein] <=> trans-Hexadec-2-enoyl-[acp] + H2O (R04544, EC 4.2.1.59). Catalysed by 3-hydroxyacyl-[acyl-carrier-protein] dehydratase: BKX93_01000, BKX93_17570.
(28) trans-Hexadec-2-enoyl-[acp] => Hexadecanoyl-[acp]. Hexadecanoyl-[acp] + NAD+ <=> trans-Hexadec-2-enoyl-[acp] + NADH + H+ (R04969, EC 1.3.1.9). Catalysed by enoyl-[acyl-carrier protein] reductase I: BKX93_09545, BKX93_21090. Alternatively: Hexadecanoyl-[acp] + NADP+ <=> trans-Hexadec-2-enoyl-[acp] + NADPH + H+ (R04970, EC 1.3.1.10). Catalysed by enoyl-[acyl-carrier protein] reductase I: BKX93_09545, BKX93_21090.

beta-Oxidation (module M00087, partly present)
(1) Palmitoyl-CoA => trans-Hexadec-2-enoyl-CoA. Palmitoyl-CoA + FAD <=> trans-Hexadec-2-enoyl-CoA + FADH2 (R01279, EC 1.3.8.7, 1.3.99.-). Catalysed by acyl-CoA dehydrogenase: BKX93_22120; acyl-CoA dehydrogenase: fadE (BKX93_04155).
(2) trans-Hexadec-2-enoyl-CoA <=> (S)-3-Hydroxyhexadecanoyl-CoA. Reaction R04738.
(3) (S)-3-Hydroxyhexadecanoyl-CoA <=> 3-Oxopalmitoyl-CoA. (S)-3-Hydroxyhexadecanoyl-CoA + NAD+ <=> 3-Oxopalmitoyl-CoA + NADH + H+ (R04737, EC 1.1.1.35). Catalysed by 3-hydroxyacyl-CoA dehydrogenase: BKX93_04140.
(4) 3-Oxopalmitoyl-CoA <=> Tetradecanoyl-CoA + Acetyl-CoA. Tetradecanoyl-CoA + Acetyl-CoA <=> CoA + 3-Oxopalmitoyl-CoA (R03991, EC 2.3.1.16). Catalysed by acetyl-CoA acyltransferase: BKX93_04135.
(5) Tetradecanoyl-CoA => trans-Tetradec-2-enoyl-CoA. Tetradecanoyl-CoA + FAD <=> trans-Tetradec-2-enoyl-CoA + FADH2 (R03990, EC 1.3.8.7, 1.3.99.-). Catalysed by acyl-CoA dehydrogenase: BKX93_22120; acyl-CoA dehydrogenase: fadE.
(6) trans-Tetradec-2-enoyl-CoA <=> (S)-3-Hydroxytetradecanoyl-CoA. Reaction R04740.
(7) (S)-3-Hydroxytetradecanoyl-CoA <=> 3-Oxotetradecanoyl-CoA. (S)-3-Hydroxytetradecanoyl-CoA + NAD+ <=> 3-Oxotetradecanoyl-CoA + NADH (R04739, EC 1.1.1.35). Catalysed by 3-hydroxyacyl-CoA dehydrogenase: BKX93_04140.
(8) 3-Oxotetradecanoyl-CoA <=> Lauroyl-CoA + Acetyl-CoA. Lauroyl-CoA + Acetyl-CoA <=> CoA + 3-Oxotetradecanoyl-CoA (R03858, EC 2.3.1.16). Catalysed by acetyl-CoA acyltransferase: BKX93_04135.
(9) Lauroyl-CoA => 2-trans-Dodecenoyl-CoA. Lauroyl-CoA + FAD <=> 2-trans-Dodecenoyl-CoA + FADH2 (R03857, EC 1.3.8.7, 1.3.99.-). Catalysed by acyl-CoA dehydrogenase: BKX93_22120; acyl-CoA dehydrogenase: fadE.
(10) 2-trans-Dodecenoyl-CoA <=> (S)-3-Hydroxydodecanoyl-CoA. Reaction R04170.
(11) (S)-3-Hydroxydodecanoyl-CoA <=> 3-Oxododecanoyl-CoA. (S)-3-Hydroxydodecanoyl-CoA + NAD+ <=> 3-Oxododecanoyl-CoA + NADH + H+ (R04741, EC 1.1.1.35). Catalysed by 3-hydroxyacyl-CoA dehydrogenase: BKX93_04140.
(12) 3-Oxododecanoyl-CoA <=> Decanoyl-CoA + Acetyl-CoA. Decanoyl-CoA + Acetyl-CoA <=> CoA + 3-Oxododecanoyl-CoA (R04742, EC 2.3.1.16). Catalysed by acetyl-CoA acyltransferase: BKX93_04135.
(13) Decanoyl-CoA => trans-Dec-2-enoyl-CoA. Decanoyl-CoA + FAD <=> trans-Dec-2-enoyl-CoA + FADH2 (R04754, EC 1.3.8.7, 1.3.99.-). Catalysed by acyl-CoA dehydrogenase: BKX93_22120; acyl-CoA dehydrogenase: fadE.
(14) trans-Dec-2-enoyl-CoA <=> (S)-Hydroxydecanoyl-CoA. Reaction R04744.
(15) (S)-Hydroxydecanoyl-CoA <=> 3-Oxodecanoyl-CoA. (S)-Hydroxydecanoyl-CoA + NAD+ <=> 3-Oxodecanoyl-CoA + NADH + H+ (R04743, EC 1.1.1.35). Catalysed by 3-hydroxyacyl-CoA dehydrogenase: BKX93_04140.
(16) 3-Oxodecanoyl-CoA <=> Octanoyl-CoA + Acetyl-CoA. Octanoyl-CoA + Acetyl-CoA <=> CoA + 3-Oxodecanoyl-CoA (R03778, EC 2.3.1.16). Catalysed by acetyl-CoA acyltransferase: BKX93_04135.
(17) Octanoyl-CoA => trans-Oct-2-enoyl-CoA. Octanoyl-CoA + FAD <=> trans-Oct-2-enoyl-CoA + FADH2 (R03777, EC 1.3.8.7, 1.3.99.-). Catalysed by acyl-CoA dehydrogenase: BKX93_22120; acyl-CoA dehydrogenase: fadE.
(18) trans-Oct-2-enoyl-CoA <=> (S)-3-Hydroxyoctanoyl-CoA. Reaction R04746.
(19) (S)-3-Hydroxyoctanoyl-CoA <=> 3-Oxooctanoyl-CoA. (S)-3-Hydroxyoctanoyl-CoA + NAD+ <=> 3-Oxooctanoyl-CoA + NADH + H+ (R04745, EC 1.1.1.35). Catalysed by 3-hydroxyacyl-CoA dehydrogenase: BKX93_04140.
(20) 3-Oxooctanoyl-CoA <=> Hexanoyl-CoA + Acetyl-CoA. Hexanoyl-CoA + Acetyl-CoA <=> CoA + 3-Oxooctanoyl-CoA (R04747, EC 2.3.1.16). Catalysed by acetyl-CoA acyltransferase: BKX93_04135.
(21) Hexanoyl-CoA => trans-Hex-2-enoyl-CoA. Hexanoyl-CoA + FAD <=> trans-Hex-2-enoyl-CoA + FADH2 (R04751, EC 1.3.8.7, 1.3.99.-). Catalysed by acyl-CoA dehydrogenase: BKX93_22120; acyl-CoA dehydrogenase: fadE.
(22) trans-Hex-2-enoyl-CoA <=> (S)-Hydroxyhexanoyl-CoA. Reaction R04749.
(23) (S)-Hydroxyhexanoyl-CoA <=> 3-Oxohexanoyl-CoA. (S)-Hydroxyhexanoyl-CoA + NAD+ <=> 3-Oxohexanoyl-CoA + NADH + H+ (R04748, EC 1.1.1.35). Catalysed by 3-hydroxyacyl-CoA dehydrogenase: BKX93_04140.
(24) 3-Oxohexanoyl-CoA <=> Butanoyl-CoA + Acetyl-CoA. Acetyl-CoA + Butanoyl-CoA <=> CoA + 3-Oxohexanoyl-CoA (R01177, EC 2.3.1.16, 2.3.1.9). Catalysed by acetyl-CoA C-acetyltransferase: BKX93_00680, BKX93_04435; acetyl-CoA acyltransferase: BKX93_04135.
(25) Butanoyl-CoA <=> Crotonoyl-CoA. Butanoyl-CoA + FAD <=> FADH2 + Crotonoyl-CoA (R01175, EC 1.3.8.7, 1.3.99.-). Catalysed by acyl-CoA dehydrogenase: BKX93_22120; acyl-CoA dehydrogenase: fadE.
(26) Crotonoyl-CoA <=> (S)-3-Hydroxybutanoyl-CoA. Reaction R03026.
(27) (S)-3-Hydroxybutanoyl-CoA <=> Acetoacetyl-CoA. (S)-3-Hydroxybutanoyl-CoA + NAD+ <=> Acetoacetyl-CoA + NADH + H+ (R01975, EC 1.1.1.35). Catalysed by 3-hydroxyacyl-CoA dehydrogenase: BKX93_04140.
(28) Acetoacetyl-CoA <=> Acetyl-CoA. 2 Acetyl-CoA <=> CoA + Acetoacetyl-CoA (R00238, EC 2.3.1.16, 2.3.1.9). Catalysed by acetyl-CoA C-acetyltransferase: BKX93_00680, BKX93_04435; acetyl-CoA acyltransferase: BKX93_04135.

Fatty acid biosynthesis, initiation (module M00082, partly present)
(1) Acetyl-CoA => Malonyl-CoA. ATP + Acetyl-CoA + HCO3- <=> ADP + Orthophosphate + Malonyl-CoA (R00742, EC 6.4.1.2). Catalysed by acetyl-CoA carboxylase, biotin carboxylase subunit: BKX93_17970; acetyl-CoA carboxylase carboxyl transferase subunit alpha: BKX93_06685; acetyl-CoA carboxylase carboxyl transferase subunit beta: BKX93_04320.
(2) Malonyl-CoA => Malonyl-[acyl-carrier protein]. Malonyl-CoA + Acyl-carrier protein <=> CoA + Malonyl-[acyl-carrier protein] (R01626, EC 2.3.1.39). Catalysed by [acyl-carrier-protein] S-malonyltransferase: BKX93_07815.
(3) From the substrate of step 1: Acetyl-CoA => Acetyl-[acyl-carrier protein]. Reaction R01624.
(4) Acetyl-[acyl-carrier protein] + Malonyl-[acyl-carrier protein] => Acetoacetyl-[acp]. Reaction R04355 (BKX93_07800, BKX93_17575, BKX93_17580), as in step 1 of module M00083.
* Alternative to steps 3-4: Acetyl-CoA + Malonyl-[acyl-carrier protein] => Acetoacetyl-[acp]. Acetyl-CoA + Malonyl-[acyl-carrier protein] <=> Acetoacetyl-[acp] + CoA + CO2 (R10707, EC 2.3.1.180). Catalysed by 3-oxoacyl-[acyl-carrier-protein] synthase III: BKX93_02785, BKX93_07820.

Further reactions
* Hexadecanoic acid => Palmitoyl-CoA. ATP + Hexadecanoic acid + CoA <=> AMP + Palmitoyl-CoA + Diphosphate (R01280, EC 6.2.1.3). Catalysed by long-chain-fatty-acid---CoA ligase: BKX93_08570, BKX93_14975, BKX93_17275, BKX93_20305.
* Hexadecanoyl-[acp] => 3-Oxostearoyl-[acp]. Hexadecanoyl-[acp] + Malonyl-[acyl-carrier protein] <=> 3-Oxostearoyl-[acp] + Acyl-carrier protein + CO2 (R07762, EC 2.3.1.179). Catalysed by 3-oxoacyl-[acyl-carrier-protein] synthase II: BKX93_07800, BKX93_17575, BKX93_17580.
* 3-Oxostearoyl-[acp] => (3R)-3-Hydroxyoctadecanoyl-[acyl-carrier protein]. 3-Oxostearoyl-[acp] + NADPH + H+ <=> (3R)-3-Hydroxyoctadecanoyl-[acyl-carrier protein] + NADP+ (R07763, EC 1.1.1.100). Catalysed by 3-oxoacyl-[acyl-carrier protein] reductase: BKX93_03005, fabG, BKX93_08755, BKX93_14925, BKX93_17585.
* (3R)-3-Hydroxyoctadecanoyl-[acyl-carrier protein] => (2E)-Octadecenoyl-[acp]. (3R)-3-Hydroxyoctadecanoyl-[acyl-carrier protein] <=> (2E)-Octadecenoyl-[acp] + H2O (R07764, EC 2.3.1.-, 4.2.1.-). Catalysed by 3-hydroxyacyl-[acyl-carrier-protein] dehydratase: BKX93_01000, BKX93_17570.
* (2E)-Octadecenoyl-[acp] => Octadecanoyl-[acyl-carrier protein]. (2E)-Octadecenoyl-[acp] + NADH + H+ <=> Octadecanoyl-[acyl-carrier protein] + NAD+ (R07765, EC 1.3.1.9). Catalysed by enoyl-[acyl-carrier protein] reductase I: BKX93_09545, BKX93_21090.
* Links Stearoyl-CoA and Oleoyl-CoA. Stearoyl-CoA + 2 Ferrocytochrome b5 + Oxygen + 2 H+ <=> Oleoyl-CoA + 2 Ferricytochrome b5 + 2 H2O (R02222, EC 1.14.19.1). Catalysed by stearoyl-CoA desaturase (Delta-9 desaturase): BKX93_07725, BKX93_19080.

Modules complete in this genome
* beta-Oxidation, acyl-CoA synthesis (M00086)
* Fatty acid biosynthesis, elongation (M00083)
